One subsystem of AGORA2 Escherichia coli O104 H4 str ON2011, a genome-scale metabolic model of Escherichia coli O104 H4 str ON2011, version 2.01: 3 reactions and 1 gene.

reaction | equation | compartment | EC | gene rule | PMID
3-fluorocyclohexadiene-cis,cis-1,2-diol-1-carboxylate:NAD+oxidoreductase (decarboxylating) | 3-Fluorocyclohexadiene-cis,cis-1,2-diol-1-carboxylate + NAD+ → 3-Fluorocatechol + CO2 + NADH | cytosol | - | WP_000347664.1 | -
4-fluorocyclohexadiene-cis,cis-1,2-diol-1-carboxylate:NAD+oxidoreductase (decarboxylating) | 4-Fluorocyclohexadiene-cis,cis-1,2-diol-1-carboxylate + NAD+ ⇌ 4-Fluorocatechol + CO2 + NADH | cytosol | - | WP_000347664.1 | -
5-Fluorocyclohexadiene-cis,cis-1,2-diol-1-carboxylate:NAD+oxidoreductase (decarboxylating) | 5-Fluorocyclohexadiene-cis,cis-1,2-diol-1-carboxylate + NAD+ ⇌ 4-Fluorocatechol + CO2 + NADH | cytosol | - | WP_000347664.1 | -

Subsystem: Fluorobenzoate degradation